Organism: Alcaligenes faecalis
Category: Metabolite Pathway / Metabolic
Propagated by homology from SMP0653487

Summary
The metabolism of 1-Acyl-sn-glycero-3-phosphoethanolamine compounds represents a tightly coordinated sequence of biosynthetic and degradative processes that connect lipid metabolism with central carbon pathways such as glycolysis. The pathway typically begins with the formation of glycerol 3-phosphate, generated through the NADPH-dependent reduction of dihydroxyacetone phosphate (DHAP) by glycerol-3-phosphate dehydrogenase, linking the lipid pathway to glycolytic intermediates. This glycerol 3-phosphate then serves as a foundational scaffold for phospholipid biosynthesis. In the first acylation step, glycerol-3-phosphate acyltransferase transfers an acyl group from a corresponding acyl-CoA (such as lauroyl-, myristoyl-, or palmitoyl-CoA) to the sn-1 position, producing a lysophosphatidic acid (LysoPA) species. A second acyl chain, typically unsaturated, is added at the sn-2 position by 1-acylglycerol-3-phosphate O-acyltransferase, forming a fully acylated phosphatidic acid (PA). This PA is then activated by CDP-diglyceride synthetase using cytidine triphosphate (CTP) to yield CDP-diacylglycerol (CDP-DG), a key intermediate in the biosynthesis of phospholipids. Through the action of phosphatidylserine synthase, L-serine is incorporated to form phosphatidylserine (PS), which is subsequently decarboxylated by phosphatidylserine decarboxylase to produce phosphatidylethanolamine (PE). This PE can then undergo N-acylation of its ethanolamine headgroup, catalyzed by phospholipase A1, which transfers an additional acyl group (often saturated) from an acyl-CoA to form 1-Acyl-sn-glycero-3-phosphoethanolamine (N-acyl-PE). At this point, the N-acyl-PE molecule may function as a membrane-associated signaling or structural lipid. However, it can also be routed back into central metabolism. Glycerophosphoryl diester phosphodiesterase hydrolyzes the compound to yield 1-acyl-sn-glycerol 3-phosphate, ethanolamine, and a proton. The liberated ethanolamine is further catabolized by ethanolamine ammonia-lyase, which converts it into acetaldehyde and ammonia. Acetaldehyde is then oxidized by acetaldehyde dehydrogenase in the presence of NAD⁺ and Coenzyme A to form acetyl-CoA, a core metabolic intermediate that feeds directly into the TCA cycle or glycolysis via the acetyl-CoA.

Pathway: 1-Acyl-sn-glycero-3-phosphoethanolamine (N-C16:0) metabolism (SMP0694915)